AGORA2 Gemella haemolysans ATCC 10379: Glycine, serine, alanine, and threonine metabolism
Organism: Gemella haemolysans ATCC 10379
9 reactions and 8 genes.
Reactions are grouped by the subsystem they have in other AGORA2 strains.

- L-aspartate + ATP => 4-Phospho-L-aspartate + ADP in the cytoplasm. aspartate kinase, irreversible, encoded by 546270.5.peg.267.
- L-Aspartate 4-semialdehyde + NADP+ + phosphate <=> 4-Phospho-L-aspartate + H+ + NADPH in the cytoplasm. aspartate-semialdehyde dehydrogenase (EC 1.2.1.11), encoded by 546270.5.peg.263.
- S-Aminomethyldihydrolipoylprotein + 5,6,7,8-Tetrahydrofolate => Dihydrolipolprotein + 5,10-Methylenetetrahydrofolate + Ammonium in the cytoplasm. glycine cleavage complex (EC 2.1.2.10), encoded by g.2189.peg.139.
- L-serine + 5,6,7,8-Tetrahydrofolate <=> Glycine + H2O + 5,10-Methylenetetrahydrofolate in the cytoplasm. Glycine Hydroxymethyltransferase, Reversible (EC 2.1.2.1), encoded by 546270.5.peg.1289.
- L-homoserine + NAD+ <=> L-Aspartate 4-semialdehyde + H+ + NADH in the cytoplasm. homoserine dehydrogenase (NADH) (EC 1.1.1.3), encoded by 546270.5.peg.266.
- L-homoserine + NADP+ <=> L-Aspartate 4-semialdehyde + H+ + NADPH in the cytoplasm. homoserine dehydrogenase (NADPH) (EC 1.1.1.3), encoded by 546270.5.peg.266.
- ATP + L-homoserine => ADP + H+ + O-phosphonato-L-homoserine(2-) in the cytoplasm. homoserine kinase (EC 2.7.1.39), encoded by 546270.5.peg.264.
- H2O + O-phosphonato-L-homoserine(2-) => phosphate + L-threonine in the cytoplasm. Threonine Synthase (EC 4.2.3.1), encoded by 546270.5.peg.265.
- H2O + O-Phospho-L-serine => phosphate + L-serine in the cytoplasm. Phosphoserine Phosphatase (L-Serine) (EC 3.1.3.3), encoded by 546270.5.peg.245.